Cardiolipin Biosynthesis CL(12:0/14:1(11Z)/23:1(9Z)/23:1(11Z)) (SMP0005780, PW006578)

Organism: Saccharomyces cerevisiae
Category: Metabolite Pathway / Metabolic

Description:
The biosynthesis of cardiolipin (CL) begins in the endoplasmic reticulum. Glycerone phosphate interacts with an NADPH resulting in the release of NADP and glycerol 3-phosphate. Glycerol 3-phosphate reacts with glycerol-3-phosphate O-acyltransferase resulting in the release of 1-acyl-sn-glycerol 3-phosphate (lysophosphatidic acid or LysoPA). The resulting compound reacts with an acyl-CoA via lysophosphatidate acyltransferase, resulting in the release of a phosphatidic acid (PA or 1,2-diacyl-sn-glycerol 3-phosphate). Phosphatidic acid is transported to the mitochondrial outer membrane. Once in, it gets transported into the mitochondrial inner membrane. The phosphatidic acid reacts with cytidine triphosphate through a phosphatidate cytidyltransferase resulting in the release of a CDP-diacylglycerol (CDP-DG). The resulting compound reacts with a glycerol 3-phosphate through a CDP-diacylglycerol-glycerol-3-phosphate 3-phosphatidyltransferase resulting in the release of cytidine monophosphate and phosphatidylglycerophosphate (PGP). PGP reacts with phosphatidylglycerophosphatase GEP4 resulting in the release of phosphatidylglycerol (PG). PG reacts with a CDP-DG through a cardiolipin synthase resulting in the release of CL and cytidine monophosphate. Cardiolipin remodelling begins with the removal of an acyl chain to form 1-monolysocardiolipin (1-MLCL) via the lipase Cld1p. This is followed by the enzyme Taz1p transferring an acyl chain from a phospholipid (e.g. phosphatidylcholine) to reform cardiolipin.

Proteins:
Glycerol-3-phosphate O-acyltransferase 2 (GPT2, P36148); Glycerol-3-phosphate O-acyltransferase 1 (SCT1, P32784); acyl-CoA:lyso-phospholipid acyltransferase (ALE1, Q08548); Probable 1-acyl-sn-glycerol-3-phosphate acyltransferase (SLC1, P33333); Lipase 4 (TGL4, P36165); Lysophosphatidic acid:oleoyl-CoA acyltransferase 1 (LOA1, Q06508); Lipase 5 (TGL5, Q12043); CDP-diacylglycerol--glycerol-3-phosphate 3-phosphatidyltransferase (PGS1, P25578); Phosphatidate cytidylyltransferase, mitochondrial (TAM41, P53230); Phosphatidylglycerophosphatase GEP4, mitochondrial (GEP4, P38812); Protein UPS1, mitochondrial (UPS1, Q05776); Mitochondrial distribution and morphology protein 34 (MDM34, P53083); Phosphatidate cytidylyltransferase (CDS1, P38221); Mitochondrial distribution and morphology protein 35 (MDM35, O60200); Maintenance of mitochondrial morphology protein 1 (MMM1, P41800); Mitochondrial distribution and morphology protein 10 (MDM10, P18409); Mitochondrial distribution and morphology protein 12 (MDM12, Q92328); Cardiolipin synthase (CMP-forming) (CRD1, Q07560); lipase Cldp1 (CENPK1137D_3078, N1P9W4); transacylase Taz1p (CENPK1137D_1833, N1NWI7)

Metabolites:
(2E)-Hexadecenoyl-CoA; 1-MLCL(0:0/16:0/16:0/16:0); 1-palmitoylglycerol 3-phosphate; 2-MLCL(16:0/16:0/16:0/0:0); CDP-DG(12:0/14:1(11Z)); CDP-DG(23:1(9Z)/23:1(11Z)); CL(12:0/14:1(11Z)/23:1(9Z)/23:1(11Z)); Coenzyme A; Cytidine monophosphate; Cytidine triphosphate; Glycerol 3-phosphate; Glycerone phosphate; Hydrogen Ion; NADP; NADPH; PA(12:0/14:1(11Z)); PG(16:0/16:0); PGP(16:0/16:0); Palmityl-CoA; Phosphate; Pyrophosphate; Water

Reactions:
1. Hydrogen Ion + Glycerone phosphate + NADPH => NADP + Glycerol 3-phosphate
2. (2E)-Hexadecenoyl-CoA + Glycerol 3-phosphate => Coenzyme A + 1-palmitoylglycerol 3-phosphate; catalyst: Glycerol-3-phosphate O-acyltransferase (GPT2, SCT1)
3. Palmityl-CoA + 1-palmitoylglycerol 3-phosphate => Coenzyme A + PA(12:0/14:1(11Z)); catalyst: oleoyl-CoA: lysophosphatidate acyltransferase (LOA1, ALE1, TGL4, SLC1, TGL5)
4. Transport: PA(12:0/14:1(11Z)) [Endoplasmic Reticulum] => PA(12:0/14:1(11Z)) [Mitochondrial Outer Membrane]; transporter: ERMES COMPLEX (MMM1, MDM12, MDM10, MDM34)
5. Transport: PA(12:0/14:1(11Z)) [Mitochondrial Outer Membrane] => PA(12:0/14:1(11Z)) [Inner Membrane]; transporter: Ups1/Mdm35p heterodimer (UPS1, MDM35)
6. PA(12:0/14:1(11Z)) + Cytidine triphosphate + Hydrogen Ion => CDP-DG(12:0/14:1(11Z)) + Pyrophosphate; catalyst: Phosphatidate cytidylyltransferase (CDS1, TAM41); EC 2.7.7.41
7. CDP-DG(12:0/14:1(11Z)) + Glycerol 3-phosphate => Cytidine monophosphate + PGP(16:0/16:0) + Hydrogen Ion; catalyst: CDP-diacylglycerol--glycerol-3-phosphate 3-phosphatidyltransferase (PGS1); EC 2.7.8.5
8. Water + PGP(16:0/16:0) => PG(16:0/16:0) + Phosphate; catalyst: Phosphatidylglycerophosphatase GEP4, mitochondrial (GEP4); EC 3.1.3.27
9. PG(16:0/16:0) + CDP-DG(23:1(9Z)/23:1(11Z)) => Cytidine monophosphate + CL(12:0/14:1(11Z)/23:1(9Z)/23:1(11Z)) + Hydrogen Ion; catalyst: Cardiolipin synthase (CMP-forming) (CRD1); EC 2.7.8.41
10. CL(12:0/14:1(11Z)/23:1(9Z)/23:1(11Z)) => CL(12:0/14:1(11Z)/23:1(9Z)/23:1(11Z)) (the change is not specified)
11. CL(12:0/14:1(11Z)/23:1(9Z)/23:1(11Z)) => 1-MLCL(0:0/16:0/16:0/16:0); catalyst: lipase Cldp1 (CENPK1137D_3078)
12. 1-MLCL(0:0/16:0/16:0/16:0) => 2-MLCL(16:0/16:0/16:0/0:0)
13. 2-MLCL(16:0/16:0/16:0/0:0) => 2-MLCL(16:0/16:0/16:0/0:0) (the change is not specified)
14. 2-MLCL(16:0/16:0/16:0/0:0) => CL(12:0/14:1(11Z)/23:1(9Z)/23:1(11Z)); catalyst: transacylase Taz1p (CENPK1137D_1833)

References:
PMID 8196651, PMID 7961476, PMID 15210723, PMID 7476212, PMID 8789261, PMID 9169874, PMID 11544256, PMID 8196765, PMID 24374639, PMID 7608137, PMID 1332308, PMID 8972579, PMID 8203164